One subsystem of Path2Models BMID000000141645, a genome-scale metabolic model of Lactobacillus casei (strain ATCC 334): 45 reactions and 84 genes.
The model assigns no subsystems; reactions are grouped by the KEGG pathway of their KEGG reaction, so a group may be only a fragment of its pathway. Arrows are two-way because the pipeline did not curate directions.

- D-fructofuranose 1,6-bisphosphate(4-) <-> D-glyceraldehyde 3-phosphate + glycerone phosphate in the intracellular. D-fructose-1,6-bisphosphate D-glyceraldehyde-3-phosphate-lyase (glycerone-phosphate-forming) (EC 4.1.2.13), encoded by LSEI_0328 or LSEI_0432 or LSEI_2704 or MetaCyc_GH4S_431_MONOMER.
- H(+) + NADH(2-) + 3-phosphonato-D-glyceroyl phosphate(4-) <-> D-glyceraldehyde 3-phosphate + NAD(+) + phosphate in the intracellular. D-glyceraldehyde-3-phosphate:NAD+ oxidoreductase (phosphorylating) (EC 1.2.1.12, 1.2.1.13, 1.2.1.59), encoded by LSEI_0967.
- glycerone phosphate <-> D-glyceraldehyde 3-phosphate in the intracellular. D-glyceraldehyde-3-phosphate aldose-ketose-isomerase (EC 5.3.1.1), encoded by LSEI_0969 or LSEI_2703 or MetaCyc_GH4S_2700_MONOMER or MetaCyc_GH4S_968_MONOMER.
- H(+) + 3-phosphonato-D-glyceroyl phosphate(4-) + NADPH <-> NADP(+) + D-glyceraldehyde 3-phosphate + phosphate in the intracellular. D-glyceraldehyde-3-phosphate:NADP+ oxidoreductase (phosphorylating) (EC 1.2.1.13, 1.2.1.59), encoded by LSEI_0967 or MetaCyc_GH4S_966_MONOMER.
- H2O + NADP(+) + D-glyceraldehyde 3-phosphate <-> 2 H(+) + 3-phospho-D-glycerate + NADPH in the intracellular. D-glyceraldehyde 3-phosphate:NADP+ oxidoreductase (EC 1.2.1.9), encoded by MetaCyc_GH4S_966_MONOMER.
- 3-phospho-D-glycerate <-> 2-phospho-D-glycerate in the intracellular. 2-Phospho-D-glycerate 2,3-phosphomutase (EC 5.4.2.1, 5.4.2.4), encoded by LSEI_1146 or LSEI_1201 or LSEI_1293 or LSEI_1702 or LSEI_1992 or LSEI_2060 or LSEI_2134 or LSEI_2336 or LSEI_2644 or MetaCyc_GH4S_1145_MONOMER or MetaCyc_GH4S_1200_MONOMER or MetaCyc_GH4S_1292_MONOMER or MetaCyc_GH4S_1701_MONOMER or MetaCyc_GH4S_1991_MONOMER or MetaCyc_GH4S_2059_MONOMER or MetaCyc_GH4S_2132_MONOMER or MetaCyc_GH4S_2334_MONOMER or MetaCyc_GH4S_2641_MONOMER.
- H2O + phosphoenolpyruvate <-> 2-phospho-D-glycerate in the intracellular. 2-phospho-D-glycerate hydro-lyase (phosphoenolpyruvate-forming) (EC 4.2.1.11), encoded by LSEI_0970 or MetaCyc_GH4S_969_MONOMER.
- 3-phosphonato-D-glyceroyl phosphate(4-) + ADP <-> 3-phospho-D-glycerate + ATP in the intracellular. ATP:3-phospho-D-glycerate 1-phosphotransferase (EC 2.7.2.3), encoded by LSEI_0968 or MetaCyc_GH4S_967_MONOMER.
- H(+) + NADPH + acetaldehyde <-> ethanol + NADP(+) in the intracellular. Ethanol:NADP+ oxidoreductase (EC 1.1.1.1, 1.1.1.184, 1.1.1.191, 1.1.1.2, 1.1.1.21, 1.1.1.215, 1.1.1.263, 1.1.1.265, 1.1.1.283, 1.1.1.71, 1.1.1.72, 1.1.1.79, 1.1.1.91), encoded by LSEI_0775 or LSEI_2787.
- H(+) + NADH(2-) + acetaldehyde <-> ethanol + NAD(+) in the intracellular. ethanol:NAD+ oxidoreductase (EC 1.1.1.1, 1.1.1.6, 1.1.1.71, 1.1.1.78), encoded by LSEI_0775 or LSEI_2787 or MetaCyc_GH4S_774_MONOMER.
- 2 H(+) + 2 ferrocytochrome c + acetaldehyde <-> 2 ferricytochrome c + ethanol in the intracellular. ethanol:cytochrome c oxidoreductase (EC 1.1.2.8), encoded by LSEI_0775 or LSEI_2787.
- 2 H(+) + 2 a reduced cytochrome cL + acetaldehyde <-> ethanol + 2 Cytochrome cL in the intracellular. ethanol:cytochrome c oxidoreductase (EC 1.1.2.7), encoded by LSEI_0775 or LSEI_2787.
- H(+) + NADH(2-) + pyruvate <-> (S)-lactate + NAD(+) in the intracellular. (S)-Lactate:NAD+ oxidoreductase (EC 1.1.1.27), encoded by LSEI_0634 or LSEI_2549 or LSEI_2607 or MetaCyc_GH4S_145_MONOMER or MetaCyc_GH4S_633_MONOMER or MetaCyc_GH4S_1309_MONOMER or MetaCyc_GH4S_2337_MONOMER or MetaCyc_GH4S_2546_MONOMER.
- H(+) + NADH(2-) + Enzyme N6-(lipoyl)lysine <-> dihydrolipoylprotein + NAD(+) in the intracellular. enzyme N6-(dihydrolipoyl)lysine:NAD+ oxidoreductase (EC 1.8.1.4), encoded by LSEI_1308 or LSEI_1446 or LSEI_1443 or LSEI_1444 or LSEI_1445 or LSEI_1305 or LSEI_1306 or LSEI_1307.
- dihydrolipoylprotein + acetyl-CoA(4-) <-> CoA + [Dihydrolipoyllysine-residue acetyltransferase] S-acetyldihydrolipoyllysine in the intracellular. acetyl-CoA:enzyme N6-(dihydrolipoyl)lysine S-acetyltransferase (EC 2.3.1.12), encoded by LSEI_1307 or LSEI_1305 or LSEI_1306 or LSEI_1308 or LSEI_1446.
- H(+) + [Dihydrolipoyllysine-residue acetyltransferase] S-acetyldihydrolipoyllysine + Thiamine diphosphate <-> 2-Hydroxyethyl-ThPP + Enzyme N6-(lipoyl)lysine in the intracellular. R03270 (EC 1.2.4.1), encoded by LSEI_1305 or LSEI_1306 or LSEI_1307 or LSEI_1308 or LSEI_1446.
- H(+) + H(+) + pyruvate + Thiamine diphosphate <-> CO(2) + 2-Hydroxyethyl-ThPP in the intracellular. pyruvate:thiamin diphosphate acetaldehydetransferase (decarboxylating) (EC 1.2.4.1, 2.2.1.6, 4.1.1.1), encoded by LSEI_1305 or LSEI_1306 or LSEI_1841 or LSEI_1307 or LSEI_1308 or LSEI_1446.
- CO(2) + ADP + phosphoenolpyruvate <-> ATP + oxaloacetate in the intracellular. ATP:oxaloacetate carboxy-lyase (transphosphorylating;phosphoenolpyruvate-forming) (EC 4.1.1.49), encoded by LSEI_1820 or MetaCyc_GH4S_1819_MONOMER.
- H(+) + oxaloacetate + GTP <-> CO(2) + GDP(2-) + phosphoenolpyruvate in the intracellular. GTP:oxaloacetate carboxy-lyase (adding GTP;phosphoenolpyruvate-forming) (EC 4.1.1.32), encoded by LSEI_1820 or MetaCyc_GH4S_1819_MONOMER.
- H(+) + CO(2) + reduced ferredoxin + acetyl-CoA(4-) <-> CoA + oxidized ferredoxin + pyruvate in the intracellular. pyruvate:ferredoxin 2-oxidoreductase (CoA-acetylating) (EC 1.2.7.-, 1.2.7.1), encoded by LSEI_1305 or LSEI_1306 or LSEI_1307 or LSEI_1308 or LSEI_1410 or LSEI_1446.
- pyruvate + ATP <-> H(+) + ADP + phosphoenolpyruvate in the intracellular. ATP:pyruvate 2-O-phosphotransferase (EC 2.7.1.40), encoded by LSEI_1365 or LSEI_0748 or MetaCyc_GH4S_1364_MONOMER.
- H(+) + CO(2) + phosphoenolpyruvate + IDP <-> ITP(3-) + oxaloacetate in the intracellular. ITP:oxaloacetate carboxy-lyase (adding ITP; phosphoenolpyruvate-forming) (EC 4.1.1.32, 4.1.1.49), encoded by LSEI_1820.
- H2O + acetaldehyde + NAD(+) <-> 2 H(+) + NADH(2-) + acetate in the intracellular. Acetaldehyde:NAD+ oxidoreductase (EC 1.17.1.4, 1.2.1.18, 1.2.1.19, 1.2.1.21, 1.2.1.22, 1.2.1.24, 1.2.1.28, 1.2.1.3, 1.2.1.31, 1.2.1.32, 1.2.1.36, 1.2.1.39, 1.2.1.41, 1.2.1.46, 1.2.1.47, 1.2.1.48, 1.2.1.5, 1.2.1.69, 1.2.1.8, 1.5.1.12), encoded by MetaCyc_GH4S_2276_MONOMER or MetaCyc_GH4S_2421_MONOMER.
- diphosphate(3-) + AMP + acetyl-CoA(4-) <-> CoA + acetate + ATP in the intracellular. Acetate:CoA ligase (AMP-forming) (EC 6.2.1.1), encoded by MetaCyc_GH4S_2448_MONOMER.
- H(+) + D-fructofuranose 1,6-bisphosphate(4-) + ADP <-> ATP + beta-D-fructofuranose 6-phosphate(2-) in the intracellular. ATP:D-fructose-6-phosphate 1-phosphotransferase (EC 2.7.1.11), encoded by LSEI_1364 or LSEI_2045 or MetaCyc_GH4S_1363_MONOMER.
- H2O + D-fructofuranose 1,6-bisphosphate(4-) <-> beta-D-fructofuranose 6-phosphate(2-) + phosphate in the intracellular. D-Fructose-1,6-bisphosphate 1-phosphohydrolase (EC 3.1.3.11), encoded by LSEI_2045 or LSEI_1364 or MetaCyc_GH4S_1311_MONOMER or MetaCyc_GH4S_2044_MONOMER.
- beta-D-fructofuranose 6-phosphate(2-) <-> alpha-D-glucose 6-phosphate(2-) in the intracellular. alpha-D-Glucose 6-phosphate ketol-isomerase (EC 5.3.1.9), encoded by LSEI_1126 or MetaCyc_GH4S_1125_MONOMER.
- 2 H(+) + alpha-D-glucose 6-phosphate(2-) + Protein histidine <-> D-glucopyranose + Protein N(pi)-phospho-L-histidine in the intracellular. Protein-N(pai)-phosphohistidine:sugar N(pai)-phosphotransferase (EC 2.7.1.69), encoded by LSEI_0374 or LSEI_2700.
- 2 H(+) + arbutin 6-phosphate + Protein histidine <-> hydroquinone O-beta-D-glucopyranoside + Protein N(pi)-phospho-L-histidine in the intracellular. Protein-N(pai)-phosphohistidine:sugar N(pai)-phosphotransferase (EC 2.7.1.69), encoded by LSEI_0370 or LSEI_0374 or LSEI_2700.
- 2 H(+) + salicin-6-phosphate + Protein histidine <-> salicin + Protein N(pi)-phospho-L-histidine in the intracellular. Protein-N(pai)-phosphohistidine:sugar N(pai)-phosphotransferase (EC 2.7.1.69), encoded by LSEI_0374 or LSEI_2700.
- alpha-D-glucose 6-phosphate(2-) <-> alpha-D-glucose 1-phosphate(2-) in the intracellular. alpha-D-Glucose 1-phosphate 1,6-phosphomutase (EC 5.4.2.10, 5.4.2.2, 5.4.2.5, 5.4.2.6, 5.4.2.8), encoded by LSEI_0949 or MetaCyc_GH4S_948_MONOMER.
- alpha-D-glucose 6-phosphate(2-) <-> beta-D-glucose 6-phosphate(2-) in the intracellular. alpha-D-Glucose 6-phosphate ketol-isomerase (EC 5.1.3.15, 5.3.1.9), encoded by LSEI_1126.
- beta-D-fructofuranose 6-phosphate(2-) <-> beta-D-glucose 6-phosphate(2-) in the intracellular. D-glucose-6-phosphate aldose-ketose-isomerase (EC 5.3.1.9), encoded by LSEI_1126 or MetaCyc_GH4S_1125_MONOMER.
- H(+) + beta-D-glucose 6-phosphate(2-) + ADP <-> beta-D-glucose + ATP in the intracellular. ATP:beta-D-glucose 6-phosphotransferase (EC 2.7.1.1, 2.7.1.2), encoded by LSEI_1659 or MetaCyc_GH4S_1658_MONOMER.
- beta-D-glucose <-> alpha-D-glucose in the intracellular. D-glucose 1-epimerase (EC 5.1.3.3), encoded by LSEI_0668.
- H(+) + alpha-D-glucose 6-phosphate(2-) + ADP <-> ATP + alpha-D-glucose in the intracellular. ATP:alpha-D-glucose 6-phosphotransferase (EC 2.7.1.1, 2.7.1.2), encoded by LSEI_1659.
- H2O + alpha-D-glucose 6-phosphate(2-) <-> phosphate + alpha-D-glucose in the intracellular. alpha-D-Glucose 6-phosphate phosphohydrolase (EC 3.1.3.9), encoded by LSEI_1659.
- an oligophosphate + alpha-D-glucose <-> an oligophosphate + alpha-D-glucose 6-phosphate(2-) in the intracellular. Polyphosphate:D-glucose 6-phosphotransferase (EC 2.7.1.63), encoded by LSEI_1659.
- beta-D-glucose + an oligophosphate <-> an oligophosphate + beta-D-glucose 6-phosphate(2-) in the intracellular. Polyphosphate:D-glucose 6-phosphotransferase (EC 2.7.1.63), encoded by LSEI_1659.
- H2O + arbutin 6-phosphate <-> hydroquinone + beta-D-glucose 6-phosphate(2-) in the intracellular. Arbutin 6-phosphate glucohydrolase (EC 3.2.1.86), encoded by LSEI_0448 or LSEI_1104 or LSEI_1778 or LSEI_2191 or MetaCyc_GH4S_447_MONOMER or MetaCyc_GH4S_1103_MONOMER or MetaCyc_GH4S_1777_MONOMER or MetaCyc_GH4S_2189_MONOMER.
- H2O + salicin-6-phosphate <-> salicyl alcohol + beta-D-glucose 6-phosphate(2-) in the intracellular. Salicin 6-phosphate glucohydrolase (EC 3.2.1.86), encoded by LSEI_0448 or LSEI_1104 or LSEI_1778 or LSEI_2191 or MetaCyc_GH4S_447_MONOMER or MetaCyc_GH4S_1103_MONOMER or MetaCyc_GH4S_1777_MONOMER or MetaCyc_GH4S_2189_MONOMER.
- H(+) + AMP + beta-D-glucose 6-phosphate(2-) <-> beta-D-glucose + ADP in the intracellular. ADP:D-glucose 6-phosphotransferase (EC 2.7.1.147), encoded by LSEI_1659.
- H(+) + AMP + alpha-D-glucose 6-phosphate(2-) <-> ADP + alpha-D-glucose in the intracellular. ADP:D-glucose 6-phosphotransferase (EC 2.7.1.147), encoded by LSEI_1659.
- H(+) + AMP + D-fructofuranose 1,6-bisphosphate(4-) <-> ADP + beta-D-fructofuranose 6-phosphate(2-) in the intracellular. ADP:D-fructose-6-phosphate 1-phosphotransferase (EC 2.7.1.146), encoded by LSEI_1364 or LSEI_2045.
- H(+) + 2,3-bisphosphonato-D-glycerate(5-) <-> 3-phosphonato-D-glyceroyl phosphate(4-) in the intracellular. 3-phospho-D-glycerate 1,2-phosphomutase (EC 5.4.2.1, 5.4.2.4), encoded by MetaCyc_GH4S_2132_MONOMER.

Genes: LSEI_0328, LSEI_0432, LSEI_2704, MetaCyc_GH4S_431_MONOMER, LSEI_0775, LSEI_2787, MetaCyc_GH4S_774_MONOMER, LSEI_1305, LSEI_1306, LSEI_1841, LSEI_1307, LSEI_1308, LSEI_1446, LSEI_0634, LSEI_2549, LSEI_2607, MetaCyc_GH4S_145_MONOMER, MetaCyc_GH4S_633_MONOMER, MetaCyc_GH4S_1309_MONOMER, MetaCyc_GH4S_2337_MONOMER, MetaCyc_GH4S_2546_MONOMER, LSEI_1365, LSEI_0748, MetaCyc_GH4S_1364_MONOMER, LSEI_0970, MetaCyc_GH4S_969_MONOMER, LSEI_1146, LSEI_1201, LSEI_1293, LSEI_1702, LSEI_1992, LSEI_2060, LSEI_2134, LSEI_2336, LSEI_2644, MetaCyc_GH4S_1145_MONOMER, MetaCyc_GH4S_1200_MONOMER, MetaCyc_GH4S_1292_MONOMER, MetaCyc_GH4S_1701_MONOMER, MetaCyc_GH4S_1991_MONOMER, MetaCyc_GH4S_2059_MONOMER, MetaCyc_GH4S_2132_MONOMER, MetaCyc_GH4S_2334_MONOMER, MetaCyc_GH4S_2641_MONOMER, LSEI_0967, LSEI_0969, LSEI_2703, MetaCyc_GH4S_2700_MONOMER, MetaCyc_GH4S_968_MONOMER, LSEI_1364, LSEI_2045, MetaCyc_GH4S_1363_MONOMER, MetaCyc_GH4S_1311_MONOMER, MetaCyc_GH4S_2044_MONOMER, LSEI_0374, LSEI_2700, LSEI_1126, MetaCyc_GH4S_1125_MONOMER, LSEI_0949, MetaCyc_GH4S_948_MONOMER, LSEI_1659, MetaCyc_GH4S_1658_MONOMER, LSEI_0668, LSEI_1443, LSEI_1444, LSEI_1445, LSEI_0968, MetaCyc_GH4S_967_MONOMER, LSEI_0370, LSEI_0448, LSEI_1104, LSEI_1778, LSEI_2191, MetaCyc_GH4S_447_MONOMER, MetaCyc_GH4S_1103_MONOMER, MetaCyc_GH4S_1777_MONOMER, MetaCyc_GH4S_2189_MONOMER, LSEI_1820, MetaCyc_GH4S_1819_MONOMER, MetaCyc_GH4S_966_MONOMER, LSEI_1410, MetaCyc_GH4S_2276_MONOMER, MetaCyc_GH4S_2421_MONOMER, MetaCyc_GH4S_2448_MONOMER

Subsystem: Glycolysis / Gluconeogenesis